Path2Models BMID000000141654: Ascorbate and aldarate metabolism
Organism: Bacteroides helcogenes (strain ATCC 35417 / DSM 20613 / JCM 6297 / P 36-108)
2 reactions and 3 genes.
The model assigns no subsystems; reactions are grouped by the KEGG pathway of their KEGG reaction, so a group may be only a fragment of its pathway. Arrows are two-way because the pipeline did not curate directions.

- H2O + UDP-D-glucose(2-) + 2 NAD(+) <=> 3 H(+) + 2 NADH(2-) + UDP-alpha-D-glucuronate(3-) in the intracellular. UDP-glucose:NAD+ 6-oxidoreductase (EC 1.1.1.22), encoded by Bache_2331 or MetaCyc_GHID_2391_MONOMER or MetaCyc_GHID_2519_MONOMER.
- H2O + L-galactose 1-phosphate(2-) <=> L-galactopyranose + phosphate in the intracellular. R07674 (EC 3.1.3.-), no gene assigned.

Genes: Bache_2331, MetaCyc_GHID_2391_MONOMER, MetaCyc_GHID_2519_MONOMER